One subsystem of 525284.18 (emmamglass/bacterialvaginosis_interactions), a genome-scale metabolic model of Gardnerella vaginalis ATCC 14019: 4 reactions and 5 genes.
The model file names no subsystems; reactions are grouped by the subsystem or pathway that their identifiers have in BiGG, VMH, KEGG or MetaCyc, so a group may be only a fragment of its pathway.
Gene identifiers with a prefix, such as vei:Veis_0353, appear to be sequence matches in KEGG and can belong to other species.

- Benzamide + H2O -> Benzoate + NH3 in the cytosol. Acylamide aminohydrolase (EC 3.5.1.4), encoded by vei:Veis_0353 or lagg:B0E33_10030.
- Nitrobenzol + NADPH + H+ <-> Nitrosobenzene + H2O + NADP in the cytosol. nitrosobenzene:NADP+ oxidoreductase (EC 1.7.1.-), encoded by ag:AAK26512.
- NADPH + H+ + Nitrosobenzene <-> N-Hydroxyarylamine + NADP in the cytosol. hydroxylaminobenzene:NADP+ oxidoreductase (EC 1.7.1.-), encoded by ag:AAK26512.
- Vanillin + H2O + NAD <-> Vanillate + NADH + 2 H+ in the cytosol. vanillin:NAD oxidoreductase (EC 1.2.1.67), encoded by phr:C6569_00880 or pstg:E8M01_18255.

Genes: vei:Veis_0353, lagg:B0E33_10030, ag:AAK26512, phr:C6569_00880, pstg:E8M01_18255

Subsystem: Aminobenzoate degradation